One subsystem of Lactobacillus taiwanensis strain 609r (Tjmoutinho/Lactobacillus), a genome-scale metabolic model of Lactobacillus taiwanensis: 3 reactions and 3 genes.
The model file names no subsystems; reactions are grouped by the subsystem or pathway that their identifiers have in BiGG, VMH, KEGG or MetaCyc, so a group may be only a fragment of its pathway.

1. 4-hydroxy-5-phenyltetrahydro-1,3-oxazin-2-one:NAD+ oxidoreductase, EC 1.1.1.1
   NAD + 4-Hydroxy-5-phenyltetrahydro-1,3-oxazin-2-one ⇌ NADH + H+ + 5-Phenyl-1,3-oxazinane-2,4-dione  (cytosol)
   Genes: 508451_._4_._peg_._416 or 508451_._4_._peg_._755 or 508451_._4_._peg_._983

2. alcophosphamide:NAD+ oxidoreductase, EC 1.1.1.1
   NADH + H+ + Aldophosphamide ⇌ NAD + Alcophosphamide  (cytosol)
   Genes: 508451_._4_._peg_._416 or 508451_._4_._peg_._755 or 508451_._4_._peg_._983

3. 2-phenyl-1,3-propanediol monocarbamate:NAD+ oxidoreductase, EC 1.1.1.1
   NAD + 2-Phenyl-1,3-propanediol monocarbamate ⇌ NADH + H+ + 3-Carbamoyl-2-phenylpropionaldehyde  (cytosol)
   Genes: 508451_._4_._peg_._416 or 508451_._4_._peg_._755 or 508451_._4_._peg_._983

Genes: 508451_._4_._peg_._416, 508451_._4_._peg_._755, 508451_._4_._peg_._983

Subsystem: Drug metabolism - cytochrome P450